Metabolic pathways - Pseudomonas chlororaphis subsp. aurantiaca (part 2 of 10)
KEGG pathway pcp01100
Organism: Pseudomonas chlororaphis subsp. aurantiaca (Prokaryotes > Bacteria > other Gammaproteobacteria > Pseudomonas)
Genes are placed on KEGG's reference pathway by orthology. The organism may not use every step.

De novo purine biosynthesis, PRPP + glutamine => IMP (module M00048, complete in this genome)
9. 1-(5'-Phosphoribosyl)-5-amino-4-(N-succinocarboxamide)-imidazole <=> 1-(5'-Phosphoribosyl)-5-amino-4-imidazolecarboxamide. 1-(5'-Phosphoribosyl)-5-amino-4-(N-succinocarboxamide)-imidazole <=> Fumarate + 1-(5'-Phosphoribosyl)-5-amino-4-imidazolecarboxamide (R04559, EC 4.3.2.2). Catalysed by adenylosuccinate lyase: JM49_11710.
10. 1-(5'-Phosphoribosyl)-5-amino-4-imidazolecarboxamide <=> 1-(5'-Phosphoribosyl)-5-formamido-4-imidazolecarboxamide. 10-Formyltetrahydrofolate + 1-(5'-Phosphoribosyl)-5-amino-4-imidazolecarboxamide <=> Tetrahydrofolate + 1-(5'-Phosphoribosyl)-5-formamido-4-imidazolecarboxamide (R04560, EC 2.1.2.3). Catalysed by phosphoribosylaminoimidazolecarboxamide formyltransferase / IMP cyclohydrolase: purH (JM49_27080).
11. 1-(5'-Phosphoribosyl)-5-formamido-4-imidazolecarboxamide <=> IMP. IMP + H2O <=> 1-(5'-Phosphoribosyl)-5-formamido-4-imidazolecarboxamide (R01127, EC 3.5.4.10). Catalysed by phosphoribosylaminoimidazolecarboxamide formyltransferase / IMP cyclohydrolase: purH.

Pentose phosphate pathway (Pentose phosphate cycle) (module M00004, complete in this genome)
1. beta-D-Glucose 6-phosphate <=> D-Glucono-1,5-lactone 6-phosphate. beta-D-Glucose 6-phosphate + NADP+ <=> D-Glucono-1,5-lactone 6-phosphate + NADPH + H+ (R02736, EC 1.1.1.363, 1.1.1.49). Catalysed by glucose-6-phosphate 1-dehydrogenase: JM49_07865, JM49_16090. Alternatively: beta-D-Glucose 6-phosphate + NAD+ <=> D-Glucono-1,5-lactone 6-phosphate + NADH + H+ (R10907, EC 1.1.1.363). Catalysed by glucose-6-phosphate 1-dehydrogenase: JM49_07865, JM49_16090.
2. D-Glucono-1,5-lactone 6-phosphate <=> 6-Phospho-D-gluconate. D-Glucono-1,5-lactone 6-phosphate + H2O <=> 6-Phospho-D-gluconate (R02035, EC 3.1.1.31). Catalysed by 6-phosphogluconolactonase: JM49_07870; 6-phosphogluconolactonase: JM49_16835.
3. 6-Phospho-D-gluconate <=> D-Ribulose 5-phosphate. 6-Phospho-D-gluconate + NADP+ <=> D-Ribulose 5-phosphate + CO2 + NADPH + H+ (R01528, EC 1.1.1.44). Catalysed by 6-phosphogluconate dehydrogenase: JM49_16095. Alternatively: 6-Phospho-D-gluconate + NAD+ <=> D-Ribulose 5-phosphate + CO2 + NADH + H+ (R10221, EC 1.1.1.343). Catalysed by 6-phosphogluconate dehydrogenase: JM49_16095.
4. D-Ribulose 5-phosphate <=> D-Xylulose 5-phosphate (R01529, EC 5.1.3.1). Catalysed by ribulose-phosphate 3-epimerase: JM49_03205.
5. From the product of step 3: D-Ribulose 5-phosphate <=> D-Ribose 5-phosphate. D-Ribose 5-phosphate <=> D-Ribulose 5-phosphate (R01056, EC 5.3.1.6). Catalysed by ribose 5-phosphate isomerase A: JM49_01830.
6. D-Ribose 5-phosphate + D-Xylulose 5-phosphate <=> Sedoheptulose 7-phosphate + D-Glyceraldehyde 3-phosphate. Sedoheptulose 7-phosphate + D-Glyceraldehyde 3-phosphate <=> D-Ribose 5-phosphate + D-Xylulose 5-phosphate (R01641, EC 2.2.1.1). Catalysed by transketolase: JM49_02450.
7. Sedoheptulose 7-phosphate + D-Glyceraldehyde 3-phosphate <=> D-Erythrose 4-phosphate + D-Fructose 6-phosphate (R08575, EC 2.2.1.2). Catalysed by transaldolase: JM49_20335.
8. D-Erythrose 4-phosphate + D-Xylulose 5-phosphate <=> D-Fructose 6-phosphate + D-Glyceraldehyde 3-phosphate. D-Fructose 6-phosphate + D-Glyceraldehyde 3-phosphate <=> D-Erythrose 4-phosphate + D-Xylulose 5-phosphate (R01067, EC 2.2.1.1). Catalysed by transketolase: JM49_02450.
9. D-Fructose 6-phosphate <=> alpha-D-Glucose 6-phosphate. alpha-D-Glucose 6-phosphate <=> D-Fructose 6-phosphate (R13199, EC 5.3.1.9). Catalysed by glucose-6-phosphate isomerase: JM49_04990.
10. alpha-D-Glucose 6-phosphate <=> beta-D-Glucose 6-phosphate (R02739, EC 5.1.3.15, 5.3.1.9). Catalysed by glucose-6-phosphate 1-epimerase: JM49_00710; glucose-6-phosphate isomerase: JM49_04990.

Valine/isoleucine biosynthesis, pyruvate => valine / 2-oxobutanoate => isoleucine (module M00019, complete in this genome)
1. Pyruvate <=> (S)-2-Acetolactate. (S)-2-Acetolactate + CO2 <=> 2 Pyruvate (R00226, EC 2.2.1.6). Catalysed by acetolactate synthase I/II/III large subunit: JM49_05120, JM49_07165; acetolactate synthase I/III small subunit: ilvH (JM49_05125).
2. (S)-2-Acetolactate <=> 3-Hydroxy-3-methyl-2-oxobutanoic acid (R05071, EC 1.1.1.86). Catalysed by ketol-acid reductoisomerase: JM49_05130.
3. 3-Hydroxy-3-methyl-2-oxobutanoic acid => (R)-2,3-Dihydroxy-3-methylbutanoate. (R)-2,3-Dihydroxy-3-methylbutanoate + NADP+ <=> 3-Hydroxy-3-methyl-2-oxobutanoic acid + NADPH + H+ (R04440, EC 1.1.1.86). Catalysed by ketol-acid reductoisomerase: JM49_05130.
  Alternative to steps 2-3: (S)-2-Acetolactate => (R)-2,3-Dihydroxy-3-methylbutanoate. (R)-2,3-Dihydroxy-3-methylbutanoate + NADP+ <=> (S)-2-Acetolactate + NADPH + H+ (R04439, EC 1.1.1.86). Catalysed by ketol-acid reductoisomerase: JM49_05130.
4. (R)-2,3-Dihydroxy-3-methylbutanoate <=> 3-Methyl-2-oxobutanoic acid. (R)-2,3-Dihydroxy-3-methylbutanoate <=> 3-Methyl-2-oxobutanoic acid + H2O (R04441, EC 4.2.1.9). Catalysed by dihydroxy-acid dehydratase: JM49_01955.
5. 3-Methyl-2-oxobutanoic acid <=> L-Valine. L-Valine + 2-Oxoglutarate <=> 3-Methyl-2-oxobutanoic acid + L-Glutamate (R01214, EC 2.6.1.42). Catalysed by branched-chain amino acid aminotransferase: JM49_18445.
6. New starting compound: 2-Oxobutanoate <=> (S)-2-Aceto-2-hydroxybutanoate. Pyruvate + 2-Oxobutanoate <=> (S)-2-Aceto-2-hydroxybutanoate + CO2 (R08648, EC 2.2.1.6). Catalysed by acetolactate synthase I/II/III large subunit: JM49_05120, JM49_07165; acetolactate synthase I/III small subunit: ilvH.
7. (S)-2-Aceto-2-hydroxybutanoate <=> (R)-3-Hydroxy-3-methyl-2-oxopentanoate (R05069, EC 1.1.1.86). Catalysed by ketol-acid reductoisomerase: JM49_05130.
8. (R)-3-Hydroxy-3-methyl-2-oxopentanoate => (R)-2,3-Dihydroxy-3-methylpentanoate. (R)-2,3-Dihydroxy-3-methylpentanoate + NADP+ <=> (R)-3-Hydroxy-3-methyl-2-oxopentanoate + NADPH + H+ (R05068, EC 1.1.1.86). Catalysed by ketol-acid reductoisomerase: JM49_05130.
9. (R)-2,3-Dihydroxy-3-methylpentanoate <=> (S)-3-Methyl-2-oxopentanoic acid. (R)-2,3-Dihydroxy-3-methylpentanoate <=> (S)-3-Methyl-2-oxopentanoic acid + H2O (R05070, EC 4.2.1.9). Catalysed by dihydroxy-acid dehydratase: JM49_01955.
10. (S)-3-Methyl-2-oxopentanoic acid <=> L-Isoleucine. L-Isoleucine + 2-Oxoglutarate <=> (S)-3-Methyl-2-oxopentanoic acid + L-Glutamate (R02199, EC 2.6.1.42). Catalysed by branched-chain amino acid aminotransferase: JM49_18445.

Heme biosynthesis, plants and bacteria, glutamate => heme (module M00121, complete in this genome)
1. L-Glutamate <=> L-Glutamyl-tRNA(Glu). tRNA(Glu) + L-Glutamate + ATP <=> L-Glutamyl-tRNA(Glu) + Diphosphate + AMP (R05578, EC 6.1.1.17). Catalysed by glutamyl-tRNA synthetase: JM49_20245.
2. L-Glutamyl-tRNA(Glu) <=> (S)-4-Amino-5-oxopentanoate. L-Glutamyl-tRNA(Glu) + NADPH + H+ <=> (S)-4-Amino-5-oxopentanoate + tRNA(Glu) + NADP+ (R04109, EC 1.2.1.70). Catalysed by glutamyl-tRNA reductase: JM49_05575.
3. (S)-4-Amino-5-oxopentanoate <=> 5-Aminolevulinate. 5-Aminolevulinate <=> (S)-4-Amino-5-oxopentanoate (R02272, EC 5.4.3.8). Catalysed by glutamate-1-semialdehyde 2,1-aminomutase: JM49_04195, JM49_14490.
4. 5-Aminolevulinate <=> Porphobilinogen. 2 5-Aminolevulinate <=> Porphobilinogen + 2 H2O (R00036, EC 4.2.1.24). Catalysed by porphobilinogen synthase: JM49_01425, JM49_19365.
5. Porphobilinogen <=> Hydroxymethylbilane. 4 Porphobilinogen + H2O <=> Hydroxymethylbilane + 4 Ammonia (R00084, EC 2.5.1.61). Catalysed by hydroxymethylbilane synthase: JM49_01335.
6. Hydroxymethylbilane <=> Uroporphyrinogen III. Hydroxymethylbilane <=> Uroporphyrinogen III + H2O (R03165, EC 4.2.1.75). Catalysed by uroporphyrinogen-III synthase: JM49_01340.
7. Uroporphyrinogen III <=> Coproporphyrinogen III. Uroporphyrinogen III <=> Coproporphyrinogen III + 4 CO2 (R03197, EC 4.1.1.37). Catalysed by uroporphyrinogen decarboxylase: hemE (JM49_28065).
8. Coproporphyrinogen III <=> Protoporphyrinogen IX. Coproporphyrinogen III + Oxygen <=> Protoporphyrinogen IX + 2 CO2 + 2 H2O (R03220, EC 1.3.3.3). Catalysed by coproporphyrinogen III oxidase: JM49_30415. Alternatively: Coproporphyrinogen III + 2 S-Adenosyl-L-methionine <=> Protoporphyrinogen IX + 2 CO2 + 2 L-Methionine + 2 5'-Deoxyadenosine (R06895, EC 1.3.98.3). Catalysed by oxygen-independent coproporphyrinogen III oxidase: JM49_13165, JM49_20655.
9. Protoporphyrinogen IX <=> Protoporphyrin. Protoporphyrinogen IX + 3 Acceptor <=> Protoporphyrin + 3 Reduced acceptor (R12605, EC 1.3.99.-). Catalysed by protoporphyrinogen IX oxidase: JM49_03280.
10. Protoporphyrin <=> Heme. Protoporphyrin + Fe2+ <=> Heme + 2 H+ (R00310, EC 4.98.1.1). Catalysed by protoporphyrin/coproporphyrin ferrochelatase: JM49_05635.

Histidine biosynthesis, PRPP => histidine (module M00026, complete in this genome)
1. 5-Phospho-alpha-D-ribose 1-diphosphate <=> 1-(5-Phospho-D-ribosyl)-ATP. 1-(5-Phospho-D-ribosyl)-ATP + Diphosphate <=> ATP + 5-Phospho-alpha-D-ribose 1-diphosphate (R01071, EC 2.4.2.17). Catalysed by ATP phosphoribosyltransferase: hisG (JM49_25640); ATP phosphoribosyltransferase regulatory subunit: hisZ (JM49_27530).
2. 1-(5-Phospho-D-ribosyl)-ATP <=> Phosphoribosyl-AMP. 1-(5-Phospho-D-ribosyl)-ATP + H2O <=> Phosphoribosyl-AMP + Diphosphate (R04035, EC 3.6.1.31). Catalysed by phosphoribosyl-ATP pyrophosphohydrolase: JM49_28225.
3. Phosphoribosyl-AMP <=> 5-(5-Phospho-D-ribosylaminoformimino)-1-(5-phosphoribosyl)-imidazole-4-carboxamide. Phosphoribosyl-AMP + H2O <=> 5-(5-Phospho-D-ribosylaminoformimino)-1-(5-phosphoribosyl)-imidazole-4-carboxamide (R04037, EC 3.5.4.19). Catalysed by phosphoribosyl-AMP cyclohydrolase: JM49_00450, hisI (JM49_28220).
4. 5-(5-Phospho-D-ribosylaminoformimino)-1-(5-phosphoribosyl)-imidazole-4-carboxamide <=> N-(5'-Phospho-D-1'-ribulosylformimino)-5-amino-1-(5''-phospho-D-ribosyl)-4-imidazolecarboxamide (R04640, EC 5.3.1.16). Catalysed by phosphoribosylformimino-5-aminoimidazole carboxamide ribotide isomerase: JM49_28510.
5. N-(5'-Phospho-D-1'-ribulosylformimino)-5-amino-1-(5''-phospho-D-ribosyl)-4-imidazolecarboxamide <=> D-erythro-1-(Imidazol-4-yl)glycerol 3-phosphate. N-(5'-Phospho-D-1'-ribulosylformimino)-5-amino-1-(5''-phospho-D-ribosyl)-4-imidazolecarboxamide + L-Glutamine <=> D-erythro-1-(Imidazol-4-yl)glycerol 3-phosphate + 1-(5'-Phosphoribosyl)-5-amino-4-imidazolecarboxamide + L-Glutamate (R04558, EC 4.3.2.10). Catalysed by imidazole glycerol-phosphate synthase subunit HisF: JM49_28505; imidazole glycerol-phosphate synthase subunit HisH: hisH (JM49_28520).
6. D-erythro-1-(Imidazol-4-yl)glycerol 3-phosphate <=> 3-(Imidazol-4-yl)-2-oxopropyl phosphate. D-erythro-1-(Imidazol-4-yl)glycerol 3-phosphate <=> 3-(Imidazol-4-yl)-2-oxopropyl phosphate + H2O (R03457, EC 4.2.1.19). Catalysed by imidazoleglycerol-phosphate dehydratase: JM49_28525.
7. 3-(Imidazol-4-yl)-2-oxopropyl phosphate <=> L-Histidinol phosphate. L-Histidinol phosphate + 2-Oxoglutarate <=> 3-(Imidazol-4-yl)-2-oxopropyl phosphate + L-Glutamate (R03243, EC 2.6.1.9). Catalysed by histidinol-phosphate aminotransferase: JM49_09315, JM49_25630.
8. L-Histidinol phosphate <=> L-Histidinol. L-Histidinol phosphate + H2O <=> L-Histidinol + Orthophosphate (R03013, EC 3.1.3.15). Catalysed by histidinol-phosphatase: JM49_01850, JM49_08915.
9. L-Histidinol <=> L-Histidinal. L-Histidinol + NAD+ <=> L-Histidinal + NADH + H+ (R03012, EC 1.1.1.23). Catalysed by histidinol dehydrogenase: JM49_25635.
10. L-Histidinal <=> L-Histidine. L-Histidinal + H2O + NAD+ <=> L-Histidine + NADH + H+ (R01163, EC 1.1.1.23). Catalysed by histidinol dehydrogenase: JM49_25635.

Lysine biosynthesis, succinyl-DAP pathway, aspartate => lysine (module M00016, complete in this genome)
1. L-Aspartate <=> 4-Phospho-L-aspartate. ATP + L-Aspartate <=> ADP + 4-Phospho-L-aspartate (R00480, EC 2.7.2.4). Catalysed by aspartate kinase: JM49_08330.
2. 4-Phospho-L-aspartate <=> L-Aspartate 4-semialdehyde. L-Aspartate 4-semialdehyde + Orthophosphate + NADP+ <=> 4-Phospho-L-aspartate + NADPH + H+ (R02291, EC 1.2.1.11). Catalysed by aspartate-semialdehyde dehydrogenase: JM49_20155.
3. L-Aspartate 4-semialdehyde <=> (2S,4S)-4-Hydroxy-2,3,4,5-tetrahydrodipicolinate. L-Aspartate 4-semialdehyde + Pyruvate <=> (2S,4S)-4-Hydroxy-2,3,4,5-tetrahydrodipicolinate + H2O (R10147, EC 4.3.3.7). Catalysed by 4-hydroxy-tetrahydrodipicolinate synthase: JM49_23070, JM49_23375.
4. (2S,4S)-4-Hydroxy-2,3,4,5-tetrahydrodipicolinate <=> 2,3,4,5-Tetrahydrodipicolinate. 2,3,4,5-Tetrahydrodipicolinate + NAD+ + H2O <=> (2S,4S)-4-Hydroxy-2,3,4,5-tetrahydrodipicolinate + NADH + H+ (R04198, EC 1.17.1.8). Catalysed by 4-hydroxy-tetrahydrodipicolinate reductase: JM49_26175. Alternatively: 2,3,4,5-Tetrahydrodipicolinate + NADP+ + H2O <=> (2S,4S)-4-Hydroxy-2,3,4,5-tetrahydrodipicolinate + NADPH + H+ (R04199, EC 1.17.1.8). Catalysed by 4-hydroxy-tetrahydrodipicolinate reductase: JM49_26175.
5. 2,3,4,5-Tetrahydrodipicolinate <=> N-Succinyl-2-L-amino-6-oxoheptanedioate. Succinyl-CoA + 2,3,4,5-Tetrahydrodipicolinate + H2O <=> CoA + N-Succinyl-2-L-amino-6-oxoheptanedioate (R04365, EC 2.3.1.117). Catalysed by 2,3,4,5-tetrahydropyridine-2,6-dicarboxylate N-succinyltransferase: JM49_24470.
6. N-Succinyl-2-L-amino-6-oxoheptanedioate <=> N-Succinyl-LL-2,6-diaminoheptanedioate. N-Succinyl-LL-2,6-diaminoheptanedioate + 2-Oxoglutarate <=> N-Succinyl-2-L-amino-6-oxoheptanedioate + L-Glutamate (R04475, EC 2.6.1.17). Catalysed by acetylornithine/N-succinyldiaminopimelate aminotransferase: JM49_02975, JM49_18725; N-succinyldiaminopimelate aminotransferase: JM49_24440.
7. N-Succinyl-LL-2,6-diaminoheptanedioate <=> LL-2,6-Diaminoheptanedioate. N-Succinyl-LL-2,6-diaminoheptanedioate + H2O <=> Succinate + LL-2,6-Diaminoheptanedioate (R02734, EC 3.5.1.18). Catalysed by succinyl-diaminopimelate desuccinylase: JM49_24495.
8. LL-2,6-Diaminoheptanedioate <=> meso-2,6-Diaminoheptanedioate (R02735, EC 5.1.1.7). Catalysed by diaminopimelate epimerase: JM49_01275, JM49_11050, JM49_18400.
9. meso-2,6-Diaminoheptanedioate <=> L-Lysine. meso-2,6-Diaminoheptanedioate <=> L-Lysine + CO2 (R00451, EC 4.1.1.20). Catalysed by diaminopimelate decarboxylase: JM49_01280, JM49_14850, JM49_19240.

Cobalamin biosynthesis, cobyrinate a,c-diamide => cobalamin (module M00122, complete in this genome)
1. Cob(II)yrinate a,c diamide <=> Adenosyl cobyrinate a,c diamide. 2 ATP + 2 Cob(II)yrinate a,c diamide + [Reduced NADPH---hemoprotein reductase] <=> 2 Triphosphate + 2 Adenosyl cobyrinate a,c diamide + [Oxidized NADPH---hemoprotein reductase] (R12184, EC 2.5.1.17). Catalysed by cob(I)alamin adenosyltransferase: JM49_07355; cob(I)alamin adenosyltransferase: JM49_08700.
2. Adenosyl cobyrinate a,c diamide <=> Adenosyl cobyrinate hexaamide. Adenosyl cobyrinate a,c diamide + 4 L-Glutamine + 4 ATP + 4 H2O <=> Adenosyl cobyrinate hexaamide + 4 L-Glutamate + 4 Orthophosphate + 4 ADP (R05225, EC 6.3.5.10). Catalysed by adenosylcobyric acid synthase: JM49_08725.
3. Adenosyl cobyrinate hexaamide <=> Adenosyl cobinamide. ATP + Adenosyl cobyrinate hexaamide + (R)-1-Aminopropan-2-ol <=> ADP + Orthophosphate + Adenosyl cobinamide (R07302, EC 6.3.1.10). Catalysed by cobalamin biosynthesis protein CobC: JM49_08720; adenosylcobinamide-phosphate synthase: JM49_08715.
4. Adenosyl cobinamide <=> Adenosyl cobinamide phosphate. Adenosyl cobinamide + ATP <=> Adenosyl cobinamide phosphate + ADP (R05221, EC 2.7.1.156). Catalysed by adenosylcobinamide kinase / adenosylcobinamide-phosphate guanylyltransferase: JM49_08730. Alternatively: Adenosyl cobinamide + GTP <=> Adenosyl cobinamide phosphate + GDP (R06558, EC 2.7.1.156). Catalysed by adenosylcobinamide kinase / adenosylcobinamide-phosphate guanylyltransferase: JM49_08730.
  Alternative to steps 3-4: Adenosyl cobyrinate hexaamide <=> Adenosyl cobinamide phosphate. Adenosyl cobyrinate hexaamide + D-1-Aminopropan-2-ol O-phosphate + ATP <=> Adenosyl cobinamide phosphate + ADP + Orthophosphate (R06529, EC 6.3.1.10). Catalysed by cobalamin biosynthesis protein CobC: JM49_08720; adenosylcobinamide-phosphate synthase: JM49_08715.
5. Adenosyl cobinamide phosphate <=> Adenosine-GDP-cobinamide. Adenosyl cobinamide phosphate + GTP <=> Adenosine-GDP-cobinamide + Diphosphate (R05222, EC 2.7.7.62). Catalysed by adenosylcobinamide kinase / adenosylcobinamide-phosphate guanylyltransferase: JM49_08730.
6. New starting compound: Dimethylbenzimidazole <=> N1-(5-Phospho-alpha-D-ribosyl)-5,6-dimethylbenzimidazole. Nicotinate D-ribonucleotide + Dimethylbenzimidazole <=> Nicotinate + N1-(5-Phospho-alpha-D-ribosyl)-5,6-dimethylbenzimidazole + H+ (R04148, EC 2.4.2.21). Catalysed by nicotinate-nucleotide--dimethylbenzimidazole phosphoribosyltransferase: JM49_08735.
7. N1-(5-Phospho-alpha-D-ribosyl)-5,6-dimethylbenzimidazole <=> alpha-Ribazole. N1-(5-Phospho-alpha-D-ribosyl)-5,6-dimethylbenzimidazole + H2O <=> alpha-Ribazole + Orthophosphate (R04594, EC 3.1.3.73). Catalysed by alpha-ribazole phosphatase: JM49_08740.
8. Adenosine-GDP-cobinamide + alpha-Ribazole <=> Cobamide coenzyme. Cobamide coenzyme + GMP <=> Adenosine-GDP-cobinamide + alpha-Ribazole (R05223, EC 2.7.8.26). Catalysed by adenosylcobinamide-GDP ribazoletransferase: JM49_08745.

Lysine degradation, bacteria, L-lysine => glutarate => succinate/acetyl-CoA (module M00957, complete in this genome)
1. L-Lysine <=> 5-Aminopentanamide. L-Lysine + Oxygen <=> 5-Aminopentanamide + CO2 + H2O (R00449, EC 1.13.12.2). Catalysed by lysine 2-monooxygenase: JM49_03030, JM49_18715.
2. 5-Aminopentanamide <=> 5-Aminopentanoate. 5-Aminopentanamide + H2O <=> 5-Aminopentanoate + Ammonia (R02273, EC 3.5.1.30). Catalysed by 5-aminopentanamidase: JM49_03025.
3. 5-Aminopentanoate <=> 5-Oxopentanoate. 5-Aminopentanoate + 2-Oxoglutarate <=> 5-Oxopentanoate + L-Glutamate (R02274, EC 2.6.1.48). Catalysed by 4-aminobutyrate aminotransferase / (S)-3-amino-2-methylpropionate transaminase / 5-aminovalerate transaminase: JM49_06785; 5-aminovalerate/4-aminobutyrate aminotransferase: JM49_29495.
4. 5-Oxopentanoate <=> Glutarate. 5-Oxopentanoate + NAD+ + H2O <=> Glutarate + NADH + H+ (R02401, EC 1.2.1.20). Catalysed by succinate-semialdehyde dehydrogenase / glutarate-semialdehyde dehydrogenase: gabD (JM49_29500).
5. Glutarate + 2-Oxoglutarate <=> (S)-2-Hydroxyglutarate + Succinate. Reaction R12216. No gene is listed for this step.
6. (S)-2-Hydroxyglutarate <=> 2-Oxoglutarate. (S)-2-Hydroxyglutarate + Quinone <=> 2-Oxoglutarate + Hydroquinone (R12217, EC 1.1.5.13). Catalysed by (S)-2-hydroxyglutarate dehydrogenase: JM49_16740.
7. From the product of step 4: Glutarate <=> Glutaryl-CoA. Glutarate + Succinyl-CoA <=> Glutaryl-CoA + Succinate (R13035, EC 2.8.3.-). Catalysed by glutaryl-CoA transferase: JM49_29955.
8. Glutaryl-CoA <=> Crotonoyl-CoA. Glutaryl-CoA + Electron-transferring flavoprotein <=> Crotonoyl-CoA + Reduced electron-transferring flavoprotein + CO2 (R02488, EC 1.3.8.6). Catalysed by glutaryl-CoA dehydrogenase: JM49_29960.
9. Crotonoyl-CoA <=> (S)-3-Hydroxybutanoyl-CoA. Reaction R03026 (JM49_15665, JM49_21060, fadB), as in step 26 of module M00087.
10. (S)-3-Hydroxybutanoyl-CoA <=> Acetoacetyl-CoA. Reaction R01975 (JM49_21060, fadB, JM49_15355), as in step 27 of module M00087.
11. Acetoacetyl-CoA <=> Acetyl-CoA. Reaction R00238 (JM49_04975, JM49_15675, JM49_19220, JM49_21065, JM49_26870, JM49_09220, JM49_10575, fadA), as in step 28 of module M00087.

Riboflavin biosynthesis, plants and bacteria, GTP => riboflavin/FMN/FAD (module M00125, complete in this genome)
1. GTP <=> 2,5-Diamino-6-(5-phospho-D-ribosylamino)pyrimidin-4(3H)-one. GTP + 4 H2O <=> Formate + 2,5-Diamino-6-(5-phospho-D-ribosylamino)pyrimidin-4(3H)-one + 2 Orthophosphate (R00425, EC 3.5.4.25). Catalysed by GTP cyclohydrolase II: JM49_03790; 3,4-dihydroxy 2-butanone 4-phosphate synthase / GTP cyclohydrolase II: JM49_03760.
2. 2,5-Diamino-6-(5-phospho-D-ribosylamino)pyrimidin-4(3H)-one <=> 5-Amino-6-(5'-phosphoribosylamino)uracil. 2,5-Diamino-6-(5-phospho-D-ribosylamino)pyrimidin-4(3H)-one + H2O <=> 5-Amino-6-(5'-phosphoribosylamino)uracil + Ammonia (R03459, EC 3.5.4.26). Catalysed by diaminohydroxyphosphoribosylaminopyrimidine deaminase / 5-amino-6-(5-phosphoribosylamino)uracil reductase: JM49_03750.
3. 5-Amino-6-(5'-phosphoribosylamino)uracil <=> 5-Amino-6-(5'-phospho-D-ribitylamino)uracil. 5-Amino-6-(5'-phospho-D-ribitylamino)uracil + NADP+ <=> 5-Amino-6-(5'-phosphoribosylamino)uracil + NADPH + H+ (R03458, EC 1.1.1.193). Catalysed by diaminohydroxyphosphoribosylaminopyrimidine deaminase / 5-amino-6-(5-phosphoribosylamino)uracil reductase: JM49_03750.
4. 5-Amino-6-(5'-phospho-D-ribitylamino)uracil <=> 5-Amino-6-(1-D-ribitylamino)uracil. 5-Amino-6-(5'-phospho-D-ribitylamino)uracil + H2O <=> 5-Amino-6-(1-D-ribitylamino)uracil + Orthophosphate (R07280, EC 3.1.3.104). Catalysed by FMN hydrolase / 5-amino-6-(5-phospho-D-ribitylamino)uracil phosphatase: JM49_01260.
5. New starting compound: D-Ribulose 5-phosphate <=> L-3,4-Dihydroxybutan-2-one 4-phosphate. D-Ribulose 5-phosphate <=> L-3,4-Dihydroxybutan-2-one 4-phosphate + Formate (R07281, EC 4.1.99.12). Catalysed by 3,4-dihydroxy 2-butanone 4-phosphate synthase / GTP cyclohydrolase II: JM49_03760.
6. 5-Amino-6-(1-D-ribitylamino)uracil + L-3,4-Dihydroxybutan-2-one 4-phosphate <=> 6,7-Dimethyl-8-(D-ribityl)lumazine. 5-Amino-6-(1-D-ribitylamino)uracil + L-3,4-Dihydroxybutan-2-one 4-phosphate <=> 6,7-Dimethyl-8-(D-ribityl)lumazine + 2 H2O + Orthophosphate (R04457, EC 2.5.1.78). Catalysed by 6,7-dimethyl-8-ribityllumazine synthase: ribH (JM49_03765), JM49_08315.
7. 6,7-Dimethyl-8-(D-ribityl)lumazine <=> Riboflavin. 2 6,7-Dimethyl-8-(D-ribityl)lumazine <=> Riboflavin + 5-Amino-6-(1-D-ribitylamino)uracil (R00066, EC 2.5.1.9). Catalysed by riboflavin synthase: JM49_03755.
8. Riboflavin <=> FMN. ATP + Riboflavin <=> ADP + FMN (R00549, EC 2.7.1.26). Catalysed by riboflavin kinase / FMN adenylyltransferase: JM49_04690.
9. FMN <=> FAD. ATP + FMN <=> Diphosphate + FAD (R00161, EC 2.7.7.2). Catalysed by riboflavin kinase / FMN adenylyltransferase: JM49_04690.

Leucine degradation, leucine => acetoacetate + acetyl-CoA (module M00036, complete in this genome)
1. L-Leucine <=> 4-Methyl-2-oxopentanoate. L-Leucine + 2-Oxoglutarate <=> 4-Methyl-2-oxopentanoate + L-Glutamate (R01090, EC 2.6.1.42). Catalysed by branched-chain amino acid aminotransferase: JM49_18445.
2. 4-Methyl-2-oxopentanoate + Enzyme N6-(lipoyl)lysine => [Dihydrolipoyllysine-residue (2-methylpropanoyl)transferase] S-(3-methylbutanoyl)dihydrolipoyllysine. 4-Methyl-2-oxopentanoate + Thiamin diphosphate <=> 3-Methyl-1-hydroxybutyl-ThPP + CO2 (R07601, EC 1.2.4.4). Catalysed by 2-oxoisovalerate dehydrogenase E1 component subunit alpha: JM49_18425, JM49_25400; 2-oxoisovalerate dehydrogenase E1 component subunit beta: JM49_18430, JM49_25395. Then: 3-Methyl-1-hydroxybutyl-ThPP + Enzyme N6-(lipoyl)lysine <=> [Dihydrolipoyllysine-residue (2-methylpropanoyl)transferase] S-(3-methylbutanoyl)dihydrolipoyllysine + Thiamin diphosphate (R07602, EC 1.2.4.4). Catalysed by 2-oxoisovalerate dehydrogenase E1 component subunit alpha: JM49_18425, JM49_25400; 2-oxoisovalerate dehydrogenase E1 component subunit beta: JM49_18430, JM49_25395.
3. [Dihydrolipoyllysine-residue (2-methylpropanoyl)transferase] S-(3-methylbutanoyl)dihydrolipoyllysine <=> 3-Methylbutanoyl-CoA + Enzyme N6-(dihydrolipoyl)lysine. 3-Methylbutanoyl-CoA + Enzyme N6-(dihydrolipoyl)lysine <=> CoA + [Dihydrolipoyllysine-residue (2-methylpropanoyl)transferase] S-(3-methylbutanoyl)dihydrolipoyllysine (R04097, EC 2.3.1.168). Catalysed by 2-oxoisovalerate dehydrogenase E2 component (dihydrolipoyl transacylase): JM49_18435, JM49_25390.
4. Enzyme N6-(dihydrolipoyl)lysine <=> Enzyme N6-(lipoyl)lysine. Reaction R07618 (JM49_00365, JM49_18440, JM49_21700), as in step 6 of module M00009.
5. From the product of step 3: 3-Methylbutanoyl-CoA <=> 3-Methylcrotonyl-CoA. 3-Methylbutanoyl-CoA + FAD <=> 3-Methylcrotonyl-CoA + FADH2 (R04095, EC 1.3.8.4, 1.3.8.7). Catalysed by acyl-CoA dehydrogenase: JM49_11490, JM49_17720, JM49_20670; isovaleryl-CoA dehydrogenase: JM49_11450.
6. 3-Methylcrotonyl-CoA <=> 3-Methylglutaconyl-CoA. ATP + 3-Methylcrotonyl-CoA + HCO3- <=> ADP + Orthophosphate + 3-Methylglutaconyl-CoA (R04138, EC 6.4.1.4). Catalysed by 3-methylcrotonyl-CoA carboxylase alpha subunit: JM49_11435; 3-methylcrotonyl-CoA carboxylase beta subunit: JM49_11445.
7. 3-Methylglutaconyl-CoA <=> (S)-3-Hydroxy-3-methylglutaryl-CoA. (S)-3-Hydroxy-3-methylglutaryl-CoA <=> 3-Methylglutaconyl-CoA + H2O (R02085, EC 4.2.1.18). Catalysed by methylglutaconyl-CoA hydratase: JM49_11440.
8. (S)-3-Hydroxy-3-methylglutaryl-CoA <=> Acetoacetate. (S)-3-Hydroxy-3-methylglutaryl-CoA <=> Acetyl-CoA + Acetoacetate (R01360, EC 4.1.3.4). Catalysed by hydroxymethylglutaryl-CoA lyase: JM49_11470.

Ubiquinone biosynthesis, prokaryotes, chorismate (+ polyprenyl-PP) => ubiquinol (module M00117, complete in this genome)
1. Chorismate <=> 4-Hydroxybenzoate. 4-Hydroxybenzoate + Pyruvate <=> Chorismate (R01302, EC 4.1.3.40). Catalysed by chorismate lyase: JM49_00800.
2. 4-Hydroxybenzoate + all-trans-Polyprenyl diphosphate <=> 4-Hydroxy-3-polyprenylbenzoate. all-trans-Polyprenyl diphosphate + 4-Hydroxybenzoate <=> 4-Hydroxy-3-polyprenylbenzoate + Diphosphate (R05000, EC 2.5.1.39). Catalysed by 4-hydroxybenzoate polyprenyltransferase: ubiA (JM49_00795).
3. 4-Hydroxy-3-polyprenylbenzoate <=> 2-Polyprenylphenol. 2-Polyprenylphenol + CO2 <=> 4-Hydroxy-3-polyprenylbenzoate (R04985, EC 4.1.1.98). Catalysed by 4-hydroxy-3-polyprenylbenzoate decarboxylase: JM49_01480; flavin prenyltransferase: JM49_04010.
4. 2-Polyprenylphenol <=> 2-Polyprenyl-6-hydroxyphenol. 2-Polyprenylphenol + NADPH + H+ + Oxygen <=> 2-Polyprenyl-6-hydroxyphenol + NADP+ + H2O (R08768, EC 1.14.13.240). Catalysed by 2-polyprenylphenol 6-hydroxylase: JM49_01570.
5. 2-Polyprenyl-6-hydroxyphenol <=> 2-Polyprenyl-6-methoxyphenol. 2-Polyprenyl-6-hydroxyphenol + S-Adenosyl-L-methionine <=> 2-Polyprenyl-6-methoxyphenol + S-Adenosyl-L-homocysteine (R08769, EC 2.1.1.222). Catalysed by 2-polyprenyl-6-hydroxyphenyl methylase / 3-demethylubiquinone-9 3-methyltransferase: JM49_09285.
6. 2-Polyprenyl-6-methoxyphenol <=> 2-Methoxy-6-all-trans-polyprenyl-1,4-benzoquinol. 2-Polyprenyl-6-methoxyphenol + Oxygen <=> 2-Methoxy-6-all-trans-polyprenyl-1,4-benzoquinol + H2O (R12658, EC 1.14.13.-). Catalysed by 2-octaprenyl-6-methoxyphenol hydroxylase: JM49_01560.
7. 2-Methoxy-6-all-trans-polyprenyl-1,4-benzoquinol <=> 5-Methoxy-2-methyl-3-(all-trans-polyprenyl)benzene-1,4-diol. S-Adenosyl-L-methionine + 2-Methoxy-6-all-trans-polyprenyl-1,4-benzoquinol <=> S-Adenosyl-L-homocysteine + 5-Methoxy-2-methyl-3-(all-trans-polyprenyl)benzene-1,4-diol (R09737, EC 2.1.1.201). Catalysed by demethylmenaquinone methyltransferase / 2-methoxy-6-polyprenyl-1,4-benzoquinol methylase: ubiE (JM49_28205).
8. 5-Methoxy-2-methyl-3-(all-trans-polyprenyl)benzene-1,4-diol <=> 3-Demethylubiquinol. 5-Methoxy-2-methyl-3-(all-trans-polyprenyl)benzene-1,4-diol + Reduced acceptor + Oxygen <=> 3-Demethylubiquinol + Acceptor + H2O (R12067, EC 1.14.99.60). Catalysed by 3-demethoxyubiquinol 3-hydroxylase: JM49_03255.
9. 3-Demethylubiquinol <=> Ubiquinol. S-Adenosyl-L-methionine + 3-Demethylubiquinol <=> S-Adenosyl-L-homocysteine + Ubiquinol (R12657, EC 2.1.1.64). Catalysed by 2-polyprenyl-6-hydroxyphenyl methylase / 3-demethylubiquinone-9 3-methyltransferase: JM49_09285.

Methylcitrate cycle (module M00982, complete in this genome)
1. Oxaloacetate + Propanoyl-CoA <=> 2-Methylcitrate. 2-Methylcitrate + CoA <=> Propanoyl-CoA + Oxaloacetate + H2O (R00931, EC 2.3.3.5). Catalysed by 2-methylcitrate synthase: JM49_20910.
2. 2-Methylcitrate <=> 2-Methyl-trans-aconitate. 2-Methylcitrate <=> 2-Methyl-trans-aconitate + H2O (R11263, EC 4.2.1.117). Catalysed by 2-methylcitrate dehydratase (2-methyl-trans-aconitate forming): JM49_20905.
3. 2-Methyl-trans-aconitate <=> (Z)-But-2-ene-1,2,3-tricarboxylate (R11264, EC 5.3.3.-). Catalysed by 2-methylaconitate isomerase: JM49_20900.
  Alternative to steps 2-3: 2-Methylcitrate <=> (Z)-But-2-ene-1,2,3-tricarboxylate. 2-Methylcitrate <=> (Z)-But-2-ene-1,2,3-tricarboxylate + H2O (R04424, EC 4.2.1.79). Catalysed by 2-methylcitrate dehydratase: prpD (JM49_20895).
4. (Z)-But-2-ene-1,2,3-tricarboxylate <=> (2S,3R)-3-Hydroxybutane-1,2,3-tricarboxylate. (2S,3R)-3-Hydroxybutane-1,2,3-tricarboxylate <=> (Z)-But-2-ene-1,2,3-tricarboxylate + H2O (R04425, EC 4.2.1.99). Catalysed by aconitate hydratase 2 / 2-methylisocitrate dehydratase: JM49_17785; aconitate hydratase A / 2-methylisocitrate dehydratase: JM49_20560.
5. (2S,3R)-3-Hydroxybutane-1,2,3-tricarboxylate <=> Succinate. (2S,3R)-3-Hydroxybutane-1,2,3-tricarboxylate <=> Pyruvate + Succinate (R00409, EC 4.1.3.30). Catalysed by isocitrate/methylisocitrate lyase: JM49_11690; methylisocitrate lyase: prpB (JM49_20915).
6. Succinate <=> Fumarate. Reaction R02164 (sdhA, sdhB, JM49_21730, JM49_21725), as in step 8 of module M00009.
7. Fumarate <=> (S)-Malate. Reaction R01082 (JM49_07220, JM49_09230, aspA), as in step 9 of module M00009.
8. (S)-Malate <=> Oxaloacetate. Reaction R00361 (JM49_05670, JM49_11885), as in step 10 of module M00009.

Deoxyribonucleotide biosynthesis, ADP/GDP/CDP/UDP => dATP/dGTP/dCTP/dUTP (module M00053, complete in this genome)
1. ADP <=> dADP. dADP + Thioredoxin disulfide + H2O <=> Thioredoxin + ADP (R02017, EC 1.17.4.1). Catalysed by ribonucleoside-diphosphate reductase alpha chain: JM49_08490; ribonucleoside-diphosphate reductase beta chain: JM49_08230.
2. dADP <=> dATP. ATP + dADP <=> ADP + dATP (R01137, EC 2.7.4.6). Catalysed by nucleoside-diphosphate kinase: JM49_06470.
3. New starting compound: GDP <=> dGDP. dGDP + Thioredoxin disulfide + H2O <=> GDP + Thioredoxin (R02019, EC 1.17.4.1). Catalysed by ribonucleoside-diphosphate reductase alpha chain: JM49_08490; ribonucleoside-diphosphate reductase beta chain: JM49_08230.
4. dGDP <=> dGTP. ATP + dGDP <=> ADP + dGTP (R01857, EC 2.7.4.6). Catalysed by nucleoside-diphosphate kinase: JM49_06470.
5. New starting compound: CDP <=> dCDP. dCDP + Thioredoxin disulfide + H2O <=> Thioredoxin + CDP (R02024, EC 1.17.4.1). Catalysed by ribonucleoside-diphosphate reductase alpha chain: JM49_08490; ribonucleoside-diphosphate reductase beta chain: JM49_08230.
